One subsystem of AGORA2 Lachnoclostridium nov ERR1022430, a genome-scale metabolic model of Lachnoclostridium nov ERR1022430, version 2.01: 4 reactions and 6 genes.
Reactions are grouped by the subsystem they have in other AGORA2 strains.

- H+ + Oxaloacetate → CO2 + Pyruvate in the cytoplasm. Oxaloacetate Decarboxylase (EC 1.1.1.38, 1.1.1.40, 4.1.1.-, 4.1.1.3), encoded by ERR1022430.contigs.RAST.CDS.5293 or ERR1022430.contigs.RAST.CDS.5039 or ERR1022430.contigs.RAST.CDS.1710 or ERR1022430.contigs.RAST.CDS.5294.
- ATP + D-glycerate → 3-Phospho-D-glycerate + ADP + H+ in the cytoplasm. ATP:(R)-Glycerate 3-Phosphotransferase Ec:2.7.1.31, encoded by ERR1022430.contigs.RAST.CDS.3493.
- Isocitrate + NADP+ ⇌ oxalatosuccinate(3-) + H+ + NADPH in the cytoplasm. Isocitrate:NADP+ Oxidoreductase (Decarboxylating) Ec:1.1.1.42, encoded by ERR1022430.contigs.RAST.CDS.2397.
- oxalatosuccinate(3-) + H+ → 2-Oxoglutarate + CO2 in the cytoplasm. Oxalosuccinate:NADP+ Oxidoreductase (Decarboxylating) Ec:1.1.1.42, encoded by ERR1022430.contigs.RAST.CDS.2397.

Subsystem: Unassigned